One subsystem of KBase model GCF_000800475.2, a genome-scale metabolic model of Bifidobacterium pseudolongum PV8-2: 47 reactions and 24 genes.
The model file names no subsystems; reactions are grouped by the subsystem or pathway that their identifiers have in BiGG, VMH, KEGG or MetaCyc, so a group may be only a fragment of its pathway.

1. L-methionine R-oxide transport via ABC system
   H2O [cytosol] + ATP [cytosol] + L-methionine R-oxide [extracellular space] → ADP [cytosol] + Phosphate [cytosol] + H+ [cytosol] + L-methionine R-oxide [cytosol]
   Genes: AH67_RS05775 and AH67_RS06690 and AH67_RS06700 and AH67_RS05785

2. Lead (Pb+2) ABC transporter
   H2O [cytosol] + ATP [cytosol] + Pb [cytosol] → ADP [cytosol] + Phosphate [cytosol] + H+ [cytosol] + Pb [extracellular space]
   Genes: AH67_RS07735 and AH67_RS05575

3. oligopeptide-transporting ATPase, EC 3.6.3.23, 3.A.1.5.-
   H2O [cytosol] + ATP [cytosol] + L-alanylglycine [extracellular space] → ADP [cytosol] + Phosphate [cytosol] + H+ [cytosol] + L-alanylglycine [cytosol]
   Genes: AH67_RS03100 or (AH67_RS06105 and AH67_RS06775)

4. Dipeptide transport via ABC system (ala-thr), EC 3.A.1.5.-
   H2O [cytosol] + ATP [cytosol] + ala-L-Thr-L [extracellular space] → ADP [cytosol] + Phosphate [cytosol] + H+ [cytosol] + ala-L-Thr-L [cytosol]
   Genes: AH67_RS03100 or (AH67_RS06105 and AH67_RS06775)

5. Dipeptide transport via ABC system (ala-glu), EC 3.A.1.5.-
   H2O [cytosol] + ATP [cytosol] + ala-L-glu-L [extracellular space] → ADP [cytosol] + Phosphate [cytosol] + H+ [cytosol] + ala-L-glu-L [cytosol]
   Genes: AH67_RS03100 or (AH67_RS06105 and AH67_RS06775)

6. salicin transport via PEP:Pyr PTS
   Phosphoenolpyruvate [cytosol] + Salicin [extracellular space] ⇌ Pyruvate [cytosol] + Salicin-6P [cytosol]
   Genes: AH67_RS01135 and AH67_RS02275

7. ATP phosphohydrolase (disaccharide-importing), EC 3.6.3.18
   H2O [cytosol] + ATP [cytosol] + LACT [extracellular space] → ADP [cytosol] + Phosphate [cytosol] + H+ [cytosol] + LACT [cytosol]
   Genes: AH67_RS00955

8. Branched chain amino acid:H+ symporter (Leucine)
   H+ [extracellular space] + L-Leucine [extracellular space] ⇌ H+ [cytosol] + L-Leucine [cytosol]
   Genes: AH67_RS05565

9. oligopeptide-transporting ATPase, EC 3.6.3.23, 3.A.1.5.-
   H2O [cytosol] + ATP [cytosol] + Cys-Gly [extracellular space] → ADP [cytosol] + Phosphate [cytosol] + H+ [cytosol] + Cys-Gly [cytosol]
   Genes: AH67_RS03100 or (AH67_RS06105 and AH67_RS06775)

10. Ammonia transport via diffusion
   NH3 [extracellular space] ⇌ NH3 [cytosol]
   Genes: AH67_RS00850

11. oligopeptide-transporting ATPase, EC 3.6.3.23, 3.A.1.5.-
   H2O [cytosol] + ATP [cytosol] + Gly-Met [extracellular space] → ADP [cytosol] + Phosphate [cytosol] + H+ [cytosol] + Gly-Met [cytosol]
   Genes: AH67_RS03100 or (AH67_RS06105 and AH67_RS06775)

12. oligopeptide-transporting ATPase, EC 3.6.3.23, 3.A.1.5.-
   H2O [cytosol] + ATP [cytosol] + ala-L-asp-L [extracellular space] → ADP [cytosol] + Phosphate [cytosol] + H+ [cytosol] + ala-L-asp-L [cytosol]
   Genes: AH67_RS03100 or (AH67_RS06105 and AH67_RS06775)

13. Branched chain amino acid:H+ symporter (Isoleucine)
   H+ [extracellular space] + L-Isoleucine [extracellular space] ⇌ H+ [cytosol] + L-Isoleucine [cytosol]
   Genes: AH67_RS05565

14. Gly-Phe ABC transporters, EC 3.A.1.5.-
   H2O [cytosol] + ATP [cytosol] + Gly-Phe [extracellular space] → ADP [cytosol] + Phosphate [cytosol] + H+ [cytosol] + Gly-Phe [cytosol]
   Genes: AH67_RS03100 or (AH67_RS06105 and AH67_RS06775)

15. Gly-Cys ABC transporters, EC 3.A.1.5.-
   H2O [cytosol] + ATP [cytosol] + Gly-Cys [extracellular space] → ADP [cytosol] + Phosphate [cytosol] + H+ [cytosol] + Gly-Cys [cytosol]
   Genes: AH67_RS03100 or (AH67_RS06105 and AH67_RS06775)

16. Xanthine ion-coupled transport, EC 2.A.40.-.-
   H+ [extracellular space] + XAN [extracellular space] ⇌ H+ [cytosol] + XAN [cytosol]
   Genes: AH67_RS04930

17. oligopeptide-transporting ATPase, EC 3.6.3.23, 3.A.1.5.-
   H2O [cytosol] + ATP [cytosol] + Gly-Gln [extracellular space] → ADP [cytosol] + Phosphate [cytosol] + H+ [cytosol] + Gly-Gln [cytosol]
   Genes: AH67_RS03100 or (AH67_RS06105 and AH67_RS06775)

18. riboflavin transport in via proton symport
   H+ [extracellular space] + Riboflavin [extracellular space] ⇌ H+ [cytosol] + Riboflavin [cytosol]
   Genes: AH67_RS03680

19. ZN2t4
   Zn2+ [cytosol] + H+ [extracellular space] + K+ [extracellular space] ⇌ Zn2+ [extracellular space] + H+ [cytosol] + K+ [cytosol]
   Genes: AH67_RS06400

20. L-tryptophan transport in via proton symport, EC 2.A.3.1.-
   L-Tryptophan [extracellular space] + H+ [extracellular space] ⇌ L-Tryptophan [cytosol] + H+ [cytosol]
   Genes: AH67_RS00730

21. Gly-Try ABC transporters, EC 3.A.1.5.-
   H2O [cytosol] + ATP [cytosol] + Gly-Tyr [extracellular space] → ADP [cytosol] + Phosphate [cytosol] + H+ [cytosol] + Gly-Tyr [cytosol]
   Genes: AH67_RS03100 or (AH67_RS06105 and AH67_RS06775)

22. Proton sodium antiport
   H+ [cytosol] + Na+ [extracellular space] ⇌ H+ [extracellular space] + Na+ [cytosol]
   Genes: AH67_RS05700 or AH67_RS08320 or AH67_RS08320

23. cobalt transport in/out via permease (no H+)
   Co2+ [cytosol] ⇌ Co2+ [extracellular space]
   Genes: AH67_RS03990

24. L-methionine S-oxide transport via ABC system
   H2O [cytosol] + ATP [cytosol] + L-Methionine S-oxide [extracellular space] → ADP [cytosol] + Phosphate [cytosol] + H+ [cytosol] + L-Methionine S-oxide [cytosol]
   Genes: AH67_RS05775 and AH67_RS06690 and AH67_RS06700 and AH67_RS05785

25. chlorideion transport out via diffusion
   Cl- [cytosol] ⇌ Cl- [extracellular space]
   Genes: AH67_RS05735

26. oligopeptide-transporting ATPase, EC 3.6.3.23, 3.A.1.5.-
   H2O [cytosol] + ATP [cytosol] + Ala-Leu [extracellular space] → ADP [cytosol] + Phosphate [cytosol] + H+ [cytosol] + Ala-Leu [cytosol]
   Genes: AH67_RS03100 or (AH67_RS06105 and AH67_RS06775)

27. cadminum transport out via antiport
   H+ [extracellular space] + K+ [extracellular space] + Cd2+ [cytosol] ⇌ H+ [cytosol] + K+ [cytosol] + Cd2+ [extracellular space]
   Genes: AH67_RS06400

28. oligopeptide-transporting ATPase, EC 3.6.3.23
   H2O [cytosol] + ATP [cytosol] + gly-asp-L [extracellular space] → ADP [cytosol] + Phosphate [cytosol] + H+ [cytosol] + gly-asp-L [cytosol]
   Genes: AH67_RS03100 or (AH67_RS06105 and AH67_RS06775)

29. Hypoxanthine ion-coupled transport
   H+ [extracellular space] + HYXN [extracellular space] ⇌ H+ [cytosol] + HYXN [cytosol]
   Genes: AH67_RS01850

30. Dipeptide transport via ABC system (gly-pro-L), EC 3.A.1.5.-
   H2O [cytosol] + ATP [cytosol] + gly-pro-L [extracellular space] → ADP [cytosol] + Phosphate [cytosol] + H+ [cytosol] + gly-pro-L [cytosol]
   Genes: AH67_RS03100 or (AH67_RS06105 and AH67_RS06775)

31. Gly-Leu ABC transporters, EC 3.A.1.5.-
   H2O [cytosol] + ATP [cytosol] + Gly-Leu [extracellular space] → ADP [cytosol] + Phosphate [cytosol] + H+ [cytosol] + Gly-Leu [cytosol]
   Genes: AH67_RS03100 or (AH67_RS06105 and AH67_RS06775)

32. TYRt6, EC 2.A.3.1.-
   H+ [extracellular space] + L-Tyrosine [extracellular space] ⇌ H+ [cytosol] + L-Tyrosine [cytosol]
   Genes: AH67_RS00730

33. Biotin ABC transporter
   H2O [cytosol] + ATP [cytosol] + BIOT [extracellular space] → ADP [cytosol] + Phosphate [cytosol] + H+ [cytosol] + BIOT [cytosol]
   Genes: AH67_RS01650

34. O2 transport via diffusion
   O2 [extracellular space] ⇌ O2 [cytosol]

35. Dipeptide transport via ABC system (gly-glu)
   H2O [cytosol] + ATP [cytosol] + gly-glu-L [extracellular space] → ADP [cytosol] + Phosphate [cytosol] + H+ [cytosol] + gly-glu-L [cytosol]
   Genes: AH67_RS03100 or (AH67_RS06105 and AH67_RS06775)

36. L-valine transport in via proton symport
   H+ [extracellular space] + L-Valine [extracellular space] ⇌ H+ [cytosol] + L-Valine [cytosol]
   Genes: AH67_RS05565

37. oligopeptide-transporting ATPase, EC 3.6.3.23, 3.A.1.5.-
   H2O [cytosol] + ATP [cytosol] + Ala-Gln [extracellular space] → ADP [cytosol] + Phosphate [cytosol] + H+ [cytosol] + Ala-Gln [cytosol]
   Genes: AH67_RS03100 or (AH67_RS06105 and AH67_RS06775)

38. Dipeptide transport via ABC system (met-ala), EC 3.A.1.5.-
   H2O [cytosol] + ATP [cytosol] + met-L-ala-L [extracellular space] → ADP [cytosol] + Phosphate [cytosol] + H+ [cytosol] + met-L-ala-L [cytosol]
   Genes: AH67_RS03100 or (AH67_RS06105 and AH67_RS06775)

39. Dipeptide transport via ABC system (gly-asn), EC 3.A.1.5.-
   H2O [cytosol] + ATP [cytosol] + gly-asn-L [extracellular space] → ADP [cytosol] + Phosphate [cytosol] + H+ [cytosol] + gly-asn-L [cytosol]
   Genes: AH67_RS03100 or (AH67_RS06105 and AH67_RS06775)

40. oligopeptide-transporting ATPase, EC 3.6.3.23, 3.A.1.5.-
   H2O [cytosol] + ATP [cytosol] + Ala-His [extracellular space] → ADP [cytosol] + Phosphate [cytosol] + H+ [cytosol] + Ala-His [cytosol]
   Genes: AH67_RS03100 or (AH67_RS06105 and AH67_RS06775)

41. PHEt6, EC 2.A.3.1.-
   L-Phenylalanine [extracellular space] + H+ [extracellular space] ⇌ L-Phenylalanine [cytosol] + H+ [cytosol]
   Genes: AH67_RS00730

42. CO2 transporter via diffusion
   CO2 [extracellular space] ⇌ CO2 [cytosol]

43. sulfate transport in via proton symport, EC 2.A.53.-.-
   Sulfate [extracellular space] + H+ [extracellular space] → Sulfate [cytosol] + H+ [cytosol]

44. Copper transport via ABC system
   H2O [cytosol] + ATP [cytosol] + Cu2+ [extracellular space] → ADP [cytosol] + Phosphate [cytosol] + Cu2+ [cytosol] + H+ [cytosol]
   Genes: AH67_RS07735 and AH67_RS05575

45. Copper-transporting ATPase, EC 3.6.3.-, 3.6.3.4, 3.A.3.-.-
   H2O [cytosol] + ATP [cytosol] + Cu2+ [cytosol] → ADP [cytosol] + Phosphate [cytosol] + Cu2+ [extracellular space] + H+ [cytosol]
   Genes: AH67_RS07735 and AH67_RS05575

46. Mg2+-importing ATPase, EC 3.6.3.2, 7.2.2.m
   H2O [cytosol] + ATP [cytosol] + Mg [extracellular space] → ADP [cytosol] + Phosphate [cytosol] + H+ [cytosol] + Mg [cytosol]

47. magnesium transport in/out via permease (no H+), EC 1.A.35.-.-
   Mg [cytosol] ⇌ Mg [extracellular space]
   Genes: AH67_RS03990

Genes: AH67_RS05775, AH67_RS06690, AH67_RS06700, AH67_RS05785, AH67_RS07735, AH67_RS05575, AH67_RS03100, AH67_RS06105, AH67_RS06775, AH67_RS01135, AH67_RS02275, AH67_RS00955, AH67_RS05565, AH67_RS00850, AH67_RS04930, AH67_RS03680, AH67_RS06400, AH67_RS00730, AH67_RS05700, AH67_RS08320, AH67_RS03990, AH67_RS05735, AH67_RS01850, AH67_RS01650

Subsystem: Transport